Phosphotransferase system (PTS) - Agarivorans sp. Z349TD_7
KEGG pathway agaz02060
Organism: Agarivorans sp. Z349TD_7 (Prokaryotes > Bacteria > other Gammaproteobacteria > Agarivorans)
Projected from a reference pathway through KEGG orthologs, so not all of it need apply to this organism.
Only part of this genome's gene assignments is listed here.
Class: Environmental Information Processing > Membrane transport

The phosphoenolpyruvate (PEP)-dependent phosphotransferase system (PTS) is a major mechanism used by bacteria for uptake of carbohydrates, particularly hexoses, hexitols, and disaccharides, where the source of energy is from PEP. The PTS consists of two general components, enzyme I (EI) and histidine phosphocarrier protein (HPr), and of membrane-bound sugar specific permeases (enzymes II). Each enzyme II (EII) complex consists of one or two hydrophobic integral membrane domains (domains C and D) and two hydrophilic domains (domains A and B). EII complexes may exist as distinct proteins or as a single multidomain protein. The PTS catalyzes the uptake of carbohydrates and their conversion into their respective phosphoesters during transport. There are four successive phosphoryl transfers in the PTS. Initial autophosphorylation of EI, using PEP as a substrate, is followed by transfer of the phosphoryl group from EI to HPr. EIIA catalyzes the self-phosphoryl transfer from HPr after which the phosphoryl group is transferred to histidine or cysteine residues of EIIB. The sugar is transported through the membrane-bound EIIC and is phosphorylated by the appropriate sugar-specific EIIB.

Interactions and regulation (reference wiring, genes placed by orthology)
  Key: -> activation, -| inhibition, => induced expression, =| repressed expression, --- binding, -+- dissociation, ..> indirect effect, -/- lost interaction, ... state change.
  D-Glucose is linked to the complex of crr + ptsG (relation type not given)
  The complex of crr + ptsG is linked to D-Glucose 6-phosphate (relation type not given)
  Maltose/D-Glucose is linked to crr (relation type not given)
  crr is linked to Maltose 6'-phosphate/D-Glucose 6-phosphate (relation type not given)
  Arbutin/Salicin/Cellobiose is linked to crr (relation type not given)
  crr is linked to Arbutin 6-phosphate/Salicin 6-phosphate/6-Phospho-beta-D-glucosyl-(1,4)-D-glucose (relation type not given)
  alpha,alpha-Trehalose is linked to crr (relation type not given)
  crr is linked to alpha,alpha'-Trehalose 6-phosphate (relation type not given)
  N-Acetylmuramate is linked to crr (relation type not given)
  crr is linked to N-Acetylmuramic acid 6-phosphate (relation type not given)

Genes
  crr (ACRRSZ_14320): sugar PTS system EIIA component [K02777; EC 2.7.1.-]
  ptsG (ACRRSZ_23015): glucose PTS system EIICB or EIICBA component [K02779; EC 2.7.1.199]
